Glucosinolate biosynthesis in Caldicellulosiruptor saccharolyticus (strain ATCC 43494 / DSM 8903)
Subsystem of Path2Models BMID000000140266, a genome-scale metabolic model of Caldicellulosiruptor saccharolyticus (strain ATCC 43494 / DSM 8903). It holds 3 reactions and 2 genes.
The model assigns no subsystems; reactions are grouped by the KEGG pathway of their KEGG reaction, so a group may be only a fragment of its pathway. Arrows are two-way because the pipeline did not curate directions.

1. L-Valine:2-oxoglutarate aminotransferase (MNXR32586_i), EC 2.6.1.42, 2.6.1.6
   3-methyl-2-oxobutanoate + L-glutamate ⇌ L-valine zwitterion + 2-oxoglutarate  (intracellular)
   Genes: Csac_0835 or MetaCyc_GJ17_856_MONOMER

2. L-Isoleucine:2-oxoglutarate aminotransferase (MNXR31743_i), EC 2.6.1.42, 2.6.1.67
   2-oxoglutarate + L-isoleucine zwitterion ⇌ (S)-3-methyl-2-oxovalerate + L-glutamate  (intracellular)
   Genes: Csac_0835 or MetaCyc_GJ17_856_MONOMER

3. L-Leucine:2-oxoglutarate aminotransferase (MNXR31792_i), EC 2.6.1.42, 2.6.1.6, 2.6.1.67
   4-methyl-2-oxopentanoate + L-glutamate ⇌ L-leucine zwitterion + 2-oxoglutarate  (intracellular)
   Genes: Csac_0835 or MetaCyc_GJ17_856_MONOMER